A KEGG organism pathway
Organism: Pantoea vagans FDAARGOS_160 (Prokaryotes > Bacteria > Enterobacteria > Pantoea)
Genes are placed on KEGG's reference pathway by orthology. The organism may not use every step.

## Reaction sequence 1
(1) L-Glutamate => L-Glutamyl-tRNA(Glu). tRNA(Glu) + L-Glutamate + ATP <=> L-Glutamyl-tRNA(Glu) + Diphosphate + AMP (R05578, EC 6.1.1.17). Catalysed by glutamyl-tRNA synthetase: AL522_18015.
(2) L-Glutamyl-tRNA(Glu) => (S)-4-Amino-5-oxopentanoate. L-Glutamyl-tRNA(Glu) + NADPH + H+ <=> (S)-4-Amino-5-oxopentanoate + tRNA(Glu) + NADP+ (R04109, EC 1.2.1.70). Catalysed by glutamyl-tRNA reductase: AL522_12620.
(3) (S)-4-Amino-5-oxopentanoate => 5-Aminolevulinate. 5-Aminolevulinate <=> (S)-4-Amino-5-oxopentanoate (R02272, EC 5.4.3.8). Catalysed by glutamate-1-semialdehyde 2,1-aminomutase: hemL (AL522_07900).
(4) 5-Aminolevulinate => Porphobilinogen. 2 5-Aminolevulinate <=> Porphobilinogen + 2 H2O (R00036, EC 4.2.1.24). Catalysed by porphobilinogen synthase: AL522_22320.
(5) Porphobilinogen => Hydroxymethylbilane. 4 Porphobilinogen + H2O <=> Hydroxymethylbilane + 4 Ammonia (R00084, EC 2.5.1.61). Catalysed by hydroxymethylbilane synthase: AL522_05140.
(6) Hydroxymethylbilane => Uroporphyrinogen III. Hydroxymethylbilane <=> Uroporphyrinogen III + H2O (R03165, EC 4.2.1.75). Catalysed by uroporphyrinogen-III synthase: AL522_05135.
(7) Uroporphyrinogen III => Coproporphyrinogen III. Uroporphyrinogen III <=> Coproporphyrinogen III + 4 CO2 (R03197, EC 4.1.1.37). Catalysed by uroporphyrinogen decarboxylase: AL522_05500.
(8) Coproporphyrinogen III => Protoporphyrinogen IX. Coproporphyrinogen III + Oxygen <=> Protoporphyrinogen IX + 2 CO2 + 2 H2O (R03220, EC 1.3.3.3). Catalysed by coproporphyrinogen III oxidase: AL522_18160. Alternatively: Coproporphyrinogen III + 2 S-Adenosyl-L-methionine <=> Protoporphyrinogen IX + 2 CO2 + 2 L-Methionine + 2 5'-Deoxyadenosine (R06895, EC 1.3.98.3). Catalysed by oxygen-independent coproporphyrinogen III oxidase: hemN (AL522_04270).
(9) Protoporphyrinogen IX => Protoporphyrin. Protoporphyrinogen IX + 3 Quinone <=> Protoporphyrin + 3 Hydroquinone (R09489, EC 1.3.5.3). Catalysed by menaquinone-dependent protoporphyrinogen oxidase: AL522_05360.
(10) Protoporphyrin => Heme. Protoporphyrin + Fe2+ <=> Heme + 2 H+ (R00310, EC 4.98.1.1). Catalysed by protoporphyrin/coproporphyrin ferrochelatase: AL522_09415.

## Reaction sequence 2
(1) L-Glutamyl-tRNA(Glu) => (S)-4-Amino-5-oxopentanoate. Reaction R04109 (AL522_12620), as in step 2 of reaction sequence 1.
(2) (S)-4-Amino-5-oxopentanoate => 5-Aminolevulinate. Reaction R02272 (hemL), as in step 3 of reaction sequence 1.
(3) 5-Aminolevulinate => Porphobilinogen. Reaction R00036 (AL522_22320), as in step 4 of reaction sequence 1.
(4) Porphobilinogen => Hydroxymethylbilane. Reaction R00084 (AL522_05140), as in step 5 of reaction sequence 1.
(5) Hydroxymethylbilane => Uroporphyrinogen III. Reaction R03165 (AL522_05135), as in step 6 of reaction sequence 1.
(6) Uroporphyrinogen III => Precorrin 2. 2 S-Adenosyl-L-methionine + Uroporphyrinogen III <=> 2 S-Adenosyl-L-homocysteine + Precorrin 2 (R03194, EC 2.1.1.107). Catalysed by uroporphyrin-III C-methyltransferase / precorrin-2 dehydrogenase / sirohydrochlorin ferrochelatase: cobA (AL522_21805), cobA (AL522_19355); uroporphyrin-III C-methyltransferase: cobA (AL522_12735); uroporphyrin-III C-methyltransferase: AL522_05130.
(7) Precorrin 2 => Sirohydrochlorin. Precorrin 2 + NAD+ <=> Sirohydrochlorin + NADH + H+ (R03947, EC 1.3.1.76). Catalysed by uroporphyrin-III C-methyltransferase / precorrin-2 dehydrogenase / sirohydrochlorin ferrochelatase: cobA.
(8) Sirohydrochlorin => Siroheme. Siroheme + 2 H+ <=> Fe2+ + Sirohydrochlorin (R02864, EC 4.99.1.4). Catalysed by uroporphyrin-III C-methyltransferase / precorrin-2 dehydrogenase / sirohydrochlorin ferrochelatase: cobA.

## Further reactions
* Cob(II)yrinate a,c diamide => Adenosyl cobyrinate a,c diamide. 2 ATP + 2 Cob(II)yrinate a,c diamide + [Reduced NADPH---hemoprotein reductase] <=> 2 Triphosphate + 2 Adenosyl cobyrinate a,c diamide + [Oxidized NADPH---hemoprotein reductase] (R12184, EC 2.5.1.17). Catalysed by cob(I)alamin adenosyltransferase: cobO (AL522_14720).
* Coproporphyrin III => Fe-coproporphyrin III. Fe-coproporphyrin III + 2 H+ <=> Coproporphyrin III + Fe2+ (R11329, EC 4.99.1.9). Catalysed by protoporphyrin/coproporphyrin ferrochelatase: AL522_09415.
* Cob(I)yrinate a,c diamide => Adenosyl cobyrinate a,c diamide. Cob(I)yrinate a,c diamide + ATP <=> Adenosyl cobyrinate a,c diamide + Triphosphate (R05220, EC 2.5.1.17). Catalysed by cob(I)alamin adenosyltransferase: cobO.
* Uroporphyrinogen I => Coproporphyrinogen I. Uroporphyrinogen I <=> Coproporphyrinogen I + 4 CO2 (R04972, EC 4.1.1.37). Catalysed by uroporphyrinogen decarboxylase: AL522_05500.
* Fe2+ => Fe3+. Oxygen + 4 Fe2+ + 4 H+ <=> 4 Fe3+ + 2 H2O (R00078, EC 1.16.3.1). Catalysed by bacterioferritin: AL522_21620.
* Heme => Heme O. Heme + H2O + trans,trans-Farnesyl diphosphate <=> Heme O + Diphosphate (R07411, EC 2.5.1.141). Catalysed by heme o synthase: AL522_09170.
* Cob(I)alamin => Cobamide coenzyme. ATP + Cob(I)alamin <=> Triphosphate + Cobamide coenzyme (R01492, EC 2.5.1.17). Catalysed by cob(I)alamin adenosyltransferase: cobO.
* Cobinamide => Adenosyl cobinamide. ATP + Cobinamide <=> Triphosphate + Adenosyl cobinamide (R07268, EC 2.5.1.17). Catalysed by cob(I)alamin adenosyltransferase: cobO.

The pathway described above: Porphyrin metabolism - Pantoea vagans FDAARGOS_160
KEGG pathway pagg00860
Class: Metabolism > Metabolism of cofactors and vitamins

Porphyrins are a group of chemical compounds with the backbone ring structure consisting of four linked pyrrole units. Metal complexes of porphyrins, as well as those of corrinoids with the one-carbon shorter ring structure, play important biological roles. They include iron-containing heme, magnesium-containing chlorophyll, nickel-containing coenzyme F430 and cobalt-containing cobamide (such as vitamin B12 coenzyme) as shown in this map.

## Modules complete in this genome
* Heme biosynthesis, plants and bacteria, glutamate => heme (M00121)
* Siroheme biosynthesis, glutamyl-tRNA => siroheme (M00846)
